AGORA2 Bacteroides vulgatus ERR2230134: Reactions with no subsystem
Organism: Bacteroides vulgatus ERR2230134
10 reactions and 1 gene.

1. ATP synthase (four protons for one ATP), periplasmatic (ATPS4pp)
   ADP [cytosol] + 4 H+ [periplasm] + phosphate [cytosol] → ATP [cytosol] + H2O [cytosol] + 3 H+ [cytosol]

2. cytochrome oxidase bd (ubiquinol-8: 2 protons), periplasmatic (CYTBDpp)
   2 H+ [cytosol] + 0.5 O2 [cytosol] + Ubiquinol-8 [cytosol] → H2O [cytosol] + 2 H+ [periplasm] + Ubiquinone-8 [cytosol]

3. hydrogen:ferredoxin oxidoreductase (HYD4), EC 1.12.7.2
   Reduced ferredoxin → Oxidized ferredoxin + Hydrogen  (cytosol)

4. hydrogenase (ubiquinone-8: 2 protons), periplasmatic (HYD1pp)
   Hydrogen [cytosol] + 2 H+ [cytosol] + Ubiquinone-8 [cytosol] → 2 H+ [periplasm] + Ubiquinol-8 [cytosol]

5. NADH dehydrogenase (ubiquinone-8 ) (NADH5), EC 1.6.5.3
   H+ + NADH + Ubiquinone-8 → NAD+ + Ubiquinol-8  (cytosol)
   Genes: ERR2230134.contigs.RAST.CDS.1597

6. NADH dehydrogenase (ubiquinone-8 & 3.5 protons), periplasmatic (NADH6pp)
   4.5 H+ [cytosol] + NADH [cytosol] + Ubiquinone-8 [cytosol] → 3.5 H+ [periplasm] + NAD+ [cytosol] + Ubiquinol-8 [cytosol]

7. NADH dehydrogenase (demethylmenaquinone-8 & 0 protons) (NADH9), EC 1.6.5.3
   2-Demethylmenaquinone 8 + H+ + NADH → 2-Demethylmenaquinol 8 + NAD+  (cytosol)
   Genes: ERR2230134.contigs.RAST.CDS.1597

8. cytochrome oxidase bd (menaquinol-8: 2 protons), periplasmatic (CYTBD2pp)
   2 H+ [cytosol] + Menaquinol 8 [cytosol] + 0.5 O2 [cytosol] → H2O [cytosol] + 2 H+ [periplasm] + Menaquinone 8 [cytosol]

9. NADH dehydrogenase (menaquinone-8 & 0 protons) (NADH10), EC 1.6.5.3
   H+ + Menaquinone 8 + NADH → Menaquinol 8 + NAD+  (cytosol)
   Genes: ERR2230134.contigs.RAST.CDS.1597

10. bio1
   0.0030965 10-Formyltetrahydrofolate + 0.0030965 2-Demethylmenaquinone 8 + 0.0030965 5-Methyltetrahydrofolate + 0.0030965 acyl carrier protein + 0.025011 Peptidoglycan polymer (n subunits) + 0.0030965 Adenosylcobalamin + 0.42793 L-alanine + 0.0030965 S-Adenosyl-L-methionine + 0.2467 L-arginine + 0.20083 L-asparagine + 0.20083 L-aspartate + 40.1102 ATP + 0.0030965 calcium(2+) + 0.0030965 Chloride + 0.010648 cardiolipin (tetraoctadecanoyl, n-C18:0) + 0.010648 cardiolipin (14-methyl-hexadecanoyl, anteiso-C17) + 0.010648 cardiolipin (15-methyl-hexadecanoyl, iso-C17) + 0.0030965 CoA + 0.0030965 Co2+ + 0.025011 core oligosaccharide lipid A + 0.084104 CTP + 0.0030965 Cu2+ + 0.076147 L-cysteine + 0.018456 dATP + 0.013588 dCTP + 0.013588 dGTP + DNA replication + 0.02504 dTDP-L-rhamnose + 0.018456 dTTP + 0.0030965 FAD + 0.0030965 Fe2+ + 0.0030965 Fe3+ + 0.21909 L-glutamine + 0.21909 L-glutamate + 0.50987 Glycine + 0.0030965 Reduced glutathione + 0.13541 GTP + 35.5403 H2O + 0.079264 L-histidine + 0.2418 L-isoleucine + 0.0030965 potassium + 0.02504 KDO(2)-lipid IV(A) with laurate + 0.37539 L-leucine + 0.28544 L-lysine + 0.1278 L-methionine + 0.0030965 magnesium + 0.0030965 Mn2+ + 0.0030965 Menaquinone 8 + 0.0030965 NAD+ + 0.0030965 NADP+ + 0.010648 phosphatidylethanolamine (dioctadecanoyl, n-C18:0) + 0.010648 Phosphatidylethanolamine (14-methyl-hexadecanoyl, anteiso-C17) + 0.010648 Phosphatidylethanolamine (15-methyl-hexadecanoyl, iso-C17) + 0.010648 Phosphatidylglycerol (dioctadecanoyl, n-C18:0) + 0.010648 Phosphatidylglycerol (14-methyl-hexadecanoyl, anteiso-C17) + 0.010648 Phosphatidylglycerol (15-methyl-hexadecanoyl, iso-C17) + 0.15452 L-phenylalanine + 0.0030965 Protoheme + 0.18435 L-proline + Protein biosynthesis + 0.0030965 Putrescine + 0.0030965 Pyridoxal 5-phosphate + 0.0030965 Ubiquinone-8 + 0.0030965 Riboflavin + RNA transcription + 0.17946 L-serine + 0.0030965 Siroheme + 0.0030965 sulfate + 0.0030965 Spermidine + 0.0030965 5,6,7,8-Tetrahydrofolate + 0.0030965 Thiamine diphosphate + 0.21107 L-threonine + 0.047202 L-tryptophan + 0.12068 L-tyrosine + 0.025011 Undecaprenyl diphosphate + 0.090832 UTP + 0.35223 L-valine + 0.0030965 Zinc → 0.025011 Peptidoglycan polymer (n-1 subunits) + 40 ADP + 0.0030965 apoprotein + Produced biomass + 0.0030965 Cobinamide + 0.0030965 5,6-Dimethylbenzimidazole + 40 H+ + 39.9969 phosphate + 0.48461 Diphosphate  (cytosol)